One subsystem of AGORA2 Bacillus cereus BAG6X1 2, a genome-scale metabolic model of Bacillus cereus BAG6X1 2, version 2.01: 3 reactions and 19 genes.

1. Superoxide Dismutase, EC 1.15.1.1
   2 proton + 2 superoxide => Hydrogen peroxide + O2  (cytosol)
   Genes: IEQ_RS18335 or IEQ_RS06435 or IEQ_RS24540
   KEGG R00275; MetaNetX MNXR104498

2. hydrogen peroxide reductase (thioredoxin), EC 1.11.1.7
   Hydrogen peroxide + Reduced thioredoxin => 2 Water + Oxidized thioredoxin  (cytosol)
   Genes: IEQ_RS23920 or WP_002117438.1 or IEQ_RS06030 or IEQ_RS19455 or IEQ_RS01655 or WP_002115983.1 or WP_033711820.1 or WP_002118864.1 or WP_002116349.1 or IEQ_RS09395 or IEQ_RS03285
   MetaNetX MNXR84323

3. Hydrogen-Peroxide:Hydrogen-Peroxide Oxidoreductase Ec:1.11.1.6
   2 Hydrogen peroxide => 2 Water + O2  (cytosol)
   Genes: (WP_002120329.1 or WP_002116977.1 or IEQ_RS12855 or IEQ_RS04840 or IEQ_RS20825) or (WP_002120329.1 or WP_002116977.1 or IEQ_RS12855 or IEQ_RS04840 or IEQ_RS20825)
   MetaNetX MNXR1045

Subsystem: ROS detoxification